Hyaluronan metabolism in Streptococcus pneumoniae GA44378
Subsystem of AGORA2 Streptococcus pneumoniae GA44378, a genome-scale metabolic model of Streptococcus pneumoniae GA44378, version 2.01. It holds 3 reactions.

- Water + hyaluronan => D-glucuronate + hyaluronan degradation product 1 in the extracellular space. beta-glucuronidase, hyaluronan degradation (EC 3.2.1.31), no gene assigned.
- Water + hyaluronan degradation product 1 => N-acetyl-D-glucosamine + hyaluronan biosynthesis, precursor 1 in the extracellular space. beta-N-acetylhexosaminidase, hyaluronan degradation (EC 3.2.1.52), no gene assigned.
- 2 Water + hyaluronan biosynthesis, precursor 1 => N-acetyl-D-glucosamine + D-glucuronate in the extracellular space. beta-glucuronidase, hyaluronan degradation (EC 3.2.1.31), no gene assigned.